One subsystem of GintestinalisAssemblageEP15 (maureencarey/paradigm), a genome-scale metabolic model of an organism or community that the file does not name: 28 reactions and 19 genes.
The model file names no subsystems; reactions are grouped by the subsystem or pathway that their identifiers have in BiGG, VMH, KEGG or MetaCyc, so a group may be only a fragment of its pathway.

1. Glycogen phosphorylase
   Glycogen C6H10O5 + Phosphate => D-Glucose 1-phosphate  (cytoplasm)
   Genes: GLP15_2458-t26_1-p1

2. Phosphoglucomutase, EC 5.4.2.2, 5.4.2.5
   D-Glucose 1-phosphate => Alpha-D-glucose 6 phosphate  (cytoplasm)
   Genes: GLP15_4818-t26_1-p1

3. Glucose-6-phosphate isomerase, EC 5.3.1.9, 5.1.3.15
   Alpha-D-glucose 6 phosphate => Beta D glucose 6 phosphate  (cytoplasm)
   Genes: GLP15_4116-t26_1-p1

4. Glucose 6 phosphate isomerase, EC 5.3.1.9
   Beta D glucose 6 phosphate => D-Fructose 6-phosphate  (cytoplasm)
   Genes: GLP15_4116-t26_1-p1

5. Phosphofructokinase, EC 2.7.1.11
   ATP + D-Fructose 6-phosphate => ADP + D-Fructose 1,6-bisphosphate + H+  (cytoplasm)
   Genes: GLP15_5089-t26_1-p1

6. Fructose-bisphosphate aldolase, EC 4.1.2.13
   D-Fructose 1,6-bisphosphate => Dihydroxyacetone phosphate + Glyceraldehyde 3-phosphate  (cytoplasm)
   Genes: GLP15_2077-t26_1-p1

7. Triose-phosphate isomerase, EC 5.3.1.1
   Dihydroxyacetone phosphate => Glyceraldehyde 3-phosphate  (cytoplasm)
   Genes: GLP15_1654-t26_1-p1 or GLP15_4986-t26_1-p1

8. Glyceraldehyde-3-phosphate dehydrogenase, EC 1.2.1.59, 1.2.1.12
   Glyceraldehyde 3-phosphate + Nicotinamide adenine dinucleotide + Phosphate => 3-Phospho-D-glyceroyl phosphate + H+ + Nicotinamide adenine dinucleotide - reduced  (cytoplasm)
   Genes: GLP15_1710-t26_1-p1 or GLP15_3743-t26_1-p1

9. Diphosphoglyceromutase, EC 5.4.2.4
   3-Phospho-D-glyceroyl phosphate => 2 3 Disphospho D glycerate + H+  (cytoplasm)
   Genes: GLP15_1426-t26_1-p1

10. Phosphofructokinase (ppi-dependent, EC 2.7.1.90
   D-Fructose 6-phosphate + Diphosphate => D-Fructose 1,6-bisphosphate + H+ + Phosphate  (cytoplasm)

11. Glucose-6-phosphate isomerase (g6p-B), EC 5.3.1.9
   Beta D glucose 6 phosphate => Beta-D-Fructose 6-phosphate  (cytoplasm)
   Genes: GLP15_4116-t26_1-p1

12. Phosphofructokinase, EC 2.7.1.11
   ATP + Beta-D-Fructose 6-phosphate => ADP + Beta-D-Fructose 1,6-bisphosphate + H+  (cytoplasm)
   Genes: GLP15_5089-t26_1-p1

13. Glucose-6-phosphate isomerase (g6p-A), EC 5.3.1.9
   Alpha-D-glucose 6 phosphate => Beta-D-Fructose 6-phosphate  (cytoplasm)
   Genes: GLP15_4116-t26_1-p1

14. Hexokinase (D-glucose:ATP), EC 2.7.1.1, 2.7.1.2
   ATP + D-Glucose => ADP + D-Glucose 6-phosphate + H+  (cytoplasm)
   Genes: GLP15_1428-t26_1-p1

15. Glucose-6-phosphate isomerase, EC 5.3.1.9
   D-Glucose 6-phosphate => D-Fructose 6-phosphate  (cytoplasm)
   Genes: GLP15_4116-t26_1-p1

16. Alcohol dehydrogenase (ethanol, NADP), EC 1.1.1.2, 1.1.1.71
   Ethanol + Nicotinamide adenine dinucleotide phosphate => Acetaldehyde + H+ + Nicotinamide adenine dinucleotide phosphate - reduced  (cytoplasm)
   Genes: GLP15_1649-t26_1-p1

17. Glucokinase, EC 2.7.1.2
   ATP + D-Glucose => ADP + Beta D glucose 6 phosphate + H+  (cytoplasm)
   Genes: GLP15_1428-t26_1-p1

18. Phosphoenolpyruvate carboxykinase (GTP), EC 4.1.1.32
   GTP + Oxaloacetate => CO2 + GDP + Phosphoenolpyruvate  (cytoplasm)
   Genes: GLP15_1281-t26_1-p1

19. Pyruvate kinase, EC 2.7.1.40
   ADP + H+ + Phosphoenolpyruvate => ATP + Pyruvate  (cytoplasm)
   Genes: GLP15_1129-t26_1-p1 or GLP15_4683-t26_1-p1

20. Pyruvate dehydrogenase, EC 1.2.1.51, 1.2.4.1, 1.8.1.4, 2.3.1.12
   Coenzyme A + Nicotinamide adenine dinucleotide + Pyruvate => Acetyl-CoA + CO2 + Nicotinamide adenine dinucleotide - reduced  (cytoplasm)
   Genes: GLP15_3050-t26_1-p1

21. 1,4-alpha-glucan branching enzyme (glycogen -> bglycogen), EC 2.4.1.18
   Glycogen C6H10O5 => Branching glycogen  (cytoplasm)
   Genes: GLP15_3190-t26_1-p1

22. Glycogen phosphorylase, EC 2.4.1.1
   Branching glycogen + Phosphate => D-Glucose 1-phosphate  (cytoplasm)
   Genes: GLP15_2458-t26_1-p1

23. Glycine-cleavage complex, EC 1.8.1.4
   Dihydrolipolprotein + Nicotinamide adenine dinucleotide => H+ + Lipoylprotein + Nicotinamide adenine dinucleotide - reduced  (cytoplasm)
   Genes: GLP15_3050-t26_1-p1

24. Enolase, EC 4.2.1.11
   D-Glycerate 2-phosphate => H2O + Phosphoenolpyruvate  (cytoplasm)
   Genes: GLP15_3306-t26_1-p1

25. Phosphoglycerate mutase, EC 5.4.2.1, 5.4.2.12, 5.4.2.11
   D-Glycerate 2-phosphate => 3-Phospho-D-glycerate  (cytoplasm)
   Genes: GLP15_1426-t26_1-p1 or GLP15_501-t26_1-p1

26. Phosphoglycerate kinase, EC 2.7.2.3
   3-Phospho-D-glycerate + ATP => 3-Phospho-D-glyceroyl phosphate + ADP  (cytoplasm)
   Genes: GLP15_1654-t26_1-p1

27. Phosphoglycerate mutase, flagellar, EC 5.4.2.1, 5.4.2.12, 5.4.2.11
   3-Phospho-D-glycerate => D-Glycerate 2-phosphate  (cytoplasm)
   Genes: GLP15_1426-t26_1-p1

28. Phosphoglycerate mutase, mitochondria, EC 5.4.2.1, 5.4.2.12, 5.4.2.11
   3-Phospho-D-glycerate => D-Glycerate 2-phosphate  (cytoplasm)
   Genes: GLP15_1426-t26_1-p1

Subsystem: Glycolysis / Gluconeogenesis